GDP-glucose biosynthesis in an organism or community that the file does not name
Subsystem of BH (cumbof/muODE), a genome-scale metabolic model of an organism or community that the file does not name. It holds 42 reactions and 3 genes.

- D-Glucose + ATP -> H+ + ADP + D-glucose-6-phosphate in the cytosol. ATP:D-glucose 6-phosphotransferase (EC 2.7.1.1, 2.7.1.2), encoded by CP136423_1_658. KEGG R00299; MetaNetX MNXR100612.
- Glucose-1-phosphate <-> D-glucose-6-phosphate in the cytosol. alpha-D-Glucose 1-phosphate 1,6-phosphomutase (EC 5.4.2.2), encoded by CP136423_1_784. KEGG R08639; MetaNetX MNXR102548.
- D-Glucose + ITP -> H+ + D-glucose-6-phosphate + IDP in the cytosol. ITP:D-glucose 6-phosphotransferase (EC 2.7.1.1, 2.7.1.2), encoded by CP136423_1_658. KEGG R00725; MetaNetX MNXR105324.
- ATP + D-Fructose -> H+ + ADP + D-fructose-6-phosphate in the cytosol. ATP:D-fructose 6-phosphotransferase (EC 2.7.1.1, 2.7.1.2), encoded by CP136423_1_658. KEGG R00760; MetaNetX MNXR106668.
- ITP + D-Fructose -> H+ + IDP + D-fructose-6-phosphate in the cytosol. ITP:D-fructose 6-phosphotransferase (EC 2.7.1.1, 2.7.1.2), encoded by CP136423_1_658. KEGG R00876; MetaNetX MNXR106729.
- Ribose 1-phosphate <-> ribose-5-phosphate in the cytosol. D-Ribose 1,5-phosphomutase (EC 5.4.2.7), encoded by CP136423_1_1019 or CP136423_1_784. MetaNetX MNXR106810.
- D-Glucose + dATP -> H+ + D-glucose-6-phosphate + dADP in the cytosol. dATP:D-glucose 6-phosphotransferase (EC 2.7.1.1, 2.7.1.2), encoded by CP136423_1_658. KEGG R01139; MetaNetX MNXR105325.
- D-Fructose + dATP -> H+ + D-fructose-6-phosphate + dADP in the cytosol. dATP:D-fructose 6-phosphotransferase (EC 2.7.1.1, 2.7.1.2), encoded by CP136423_1_658. KEGG R01140; MetaNetX MNXR106836.
- ATP + D-Mannose -> H+ + ADP + D-mannose-6-phosphate in the cytosol. ATP:D-mannose 6-phosphotransferase (EC 2.7.1.1, 2.7.1.2), encoded by CP136423_1_658. KEGG R01326; MetaNetX MNXR95795.
- ITP + D-Mannose -> H+ + IDP + D-mannose-6-phosphate in the cytosol. ITP:D-mannose 6-phosphotransferase (EC 2.7.1.1, 2.7.1.2), encoded by CP136423_1_658. KEGG R01327; MetaNetX MNXR105328.
- dATP + D-Mannose -> H+ + dADP + D-mannose-6-phosphate in the cytosol. dATP:D-mannose 6-phosphotransferase (EC 2.7.1.1, 2.7.1.2), encoded by CP136423_1_658. KEGG R01330; MetaNetX MNXR105329.
- beta-D-Glucose + ATP -> H+ + ADP + beta-D-Glucose 6-phosphate in the cytosol. ATP:beta-D-glucose 6-phosphotransferase (EC 2.7.1.1, 2.7.1.2), encoded by CP136423_1_658. KEGG R01600; MetaNetX MNXR107081.
- Glucose-1-phosphate <-> beta-D-Glucose 6-phosphate in the cytosol. alpha-D-glucose 1,6-phosphomutase (EC 5.4.2.2), encoded by CP136423_1_784.
- ATP + GLUM -> H+ + ADP + D-Glucosamine phosphate in the cytosol. ATP:D-glucosamine 6-phosphotransferase (EC 2.7.1.1, 2.7.1.2), encoded by CP136423_1_658. KEGG R01961; MetaNetX MNXR100613.
- ITP + GLUM -> H+ + IDP + D-Glucosamine phosphate in the cytosol. ITP:D-glucosamine 6-phosphotransferase (EC 2.7.1.1, 2.7.1.2), encoded by CP136423_1_658. KEGG R01964; MetaNetX MNXR105330.
- dATP + GLUM -> H+ + D-Glucosamine phosphate + dADP in the cytosol. dATP:D-glucosamine 6-phosphotransferase (EC 2.7.1.1, 2.7.1.2), encoded by CP136423_1_658. KEGG R01965; MetaNetX MNXR105331.
- ATP + D-Hexose -> ADP + D-Hexose 6-phosphate in the cytosol. ATP:D-hexose 6-phosphotransferase (EC 2.7.1.1, 2.7.1.2), encoded by CP136423_1_658. KEGG R02848; MetaNetX MNXR107773.
- ITP + D-Hexose -> IDP + D-Hexose 6-phosphate in the cytosol. ITP:D-hexose 6-phosphotransferase (EC 2.7.1.1, 2.7.1.2), encoded by CP136423_1_658. KEGG R02849; MetaNetX MNXR107774.
- dATP + D-Hexose -> dADP + D-Hexose 6-phosphate in the cytosol. dATP:D-hexose 6-phosphotransferase (EC 2.7.1.1, 2.7.1.2), encoded by CP136423_1_658. KEGG R02850; MetaNetX MNXR107775.
- ATP + Sorbitol -> H+ + ADP + Sorbitol 6-phosphate in the cytosol. ATP:D-hexose 6-phosphotransferase (EC 2.7.1.1, 2.7.1.2), encoded by CP136423_1_658. KEGG R02865; MetaNetX MNXR107786.
- ITP + Sorbitol -> H+ + IDP + Sorbitol 6-phosphate in the cytosol. ITP:D-hexose 6-phosphotransferase (EC 2.7.1.1, 2.7.1.2), encoded by CP136423_1_658. KEGG R02867; MetaNetX MNXR107788.
- Sorbitol + dATP -> H+ + dADP + Sorbitol 6-phosphate in the cytosol. dATP:D-hexose 6-phosphotransferase (EC 2.7.1.1, 2.7.1.2), encoded by CP136423_1_658. KEGG R02868; MetaNetX MNXR107789.
- alpha-D-Hexose 1-phosphate <-> alpha-D-Hexose 6-phosphate in the cytosol. alpha-D-Hexose 1-phosphate 1,6-phosphomutase (EC 5.4.2.2), encoded by CP136423_1_784. KEGG R03319; MetaNetX MNXR108091.
- ITP + ALPHA-D-GLUCOSE -> H+ + IDP + 6-O-phosphonato-alpha-D-glucopyranose in the cytosol. ITP:D-glucose 6-phosphotransferase (EC 2.7.1.1, 2.7.1.2), encoded by CP136423_1_658.
- beta-D-Glucose + ITP -> H+ + IDP + beta-D-Glucose 6-phosphate in the cytosol. ITP:D-glucose 6-phosphotransferase (EC 2.7.1.1, 2.7.1.2), encoded by CP136423_1_658.
- ATP + D-Fructose -> H+ + ADP + 6-O-phosphonato-beta-D-fructofuranose in the cytosol. ATP:D-fructose 6-phosphotransferase (EC 2.7.1.1, 2.7.1.2), encoded by CP136423_1_658.
- ITP + D-Fructose -> H+ + IDP + 6-O-phosphonato-beta-D-fructofuranose in the cytosol. ITP:D-fructose 6-phosphotransferase (EC 2.7.1.1, 2.7.1.2), encoded by CP136423_1_658.
- Ribose 1-phosphate <-> alpha-D-Ribose 5-phosphate in the cytosol. D-Ribose 1,5-phosphomutase (EC 5.4.2.7), encoded by CP136423_1_1019 or CP136423_1_784.
- dATP + ALPHA-D-GLUCOSE -> H+ + dADP + 6-O-phosphonato-alpha-D-glucopyranose in the cytosol. dATP:D-glucose 6-phosphotransferase (EC 2.7.1.1, 2.7.1.2), encoded by CP136423_1_658.
- beta-D-Glucose + dATP -> H+ + dADP + beta-D-Glucose 6-phosphate in the cytosol. dATP:D-glucose 6-phosphotransferase (EC 2.7.1.1, 2.7.1.2), encoded by CP136423_1_658.
- D-Fructose + dATP -> H+ + dADP + 6-O-phosphonato-beta-D-fructofuranose in the cytosol. dATP:D-fructose 6-phosphotransferase (EC 2.7.1.1, 2.7.1.2), encoded by CP136423_1_658.
- ATP + ALPHA-D-MANNOSE -> H+ + ADP + D-mannose-6-phosphate in the cytosol. ATP:D-mannose 6-phosphotransferase (EC 2.7.1.1, 2.7.1.2), encoded by CP136423_1_658.
- ATP + beta-D-Mannose -> H+ + ADP + D-mannose-6-phosphate in the cytosol. ATP:D-mannose 6-phosphotransferase (EC 2.7.1.1, 2.7.1.2), encoded by CP136423_1_658.
- ITP + ALPHA-D-MANNOSE -> H+ + IDP + D-mannose-6-phosphate in the cytosol. ITP:D-mannose 6-phosphotransferase (EC 2.7.1.1, 2.7.1.2), encoded by CP136423_1_658.
- ITP + beta-D-Mannose -> H+ + IDP + D-mannose-6-phosphate in the cytosol. ITP:D-mannose 6-phosphotransferase (EC 2.7.1.1, 2.7.1.2), encoded by CP136423_1_658.
- dATP + ALPHA-D-MANNOSE -> H+ + dADP + D-mannose-6-phosphate in the cytosol. dATP:D-mannose 6-phosphotransferase (EC 2.7.1.1, 2.7.1.2), encoded by CP136423_1_658.
- dATP + beta-D-Mannose -> H+ + dADP + D-mannose-6-phosphate in the cytosol. dATP:D-mannose 6-phosphotransferase (EC 2.7.1.1, 2.7.1.2), encoded by CP136423_1_658.
- ATP + ALPHA-D-GLUCOSE -> H+ + ADP + 6-O-phosphonato-alpha-D-glucopyranose in the cytosol. ATP:alpha-D-glucose 6-phosphotransferase (EC 2.7.1.1, 2.7.1.2), encoded by CP136423_1_658.
- ATP + beta-D-Glucosamine -> H+ + ADP + D-Glucosamine phosphate in the cytosol. ATP:D-glucosamine 6-phosphotransferase (EC 2.7.1.1, 2.7.1.2), encoded by CP136423_1_658.
- ITP + beta-D-Glucosamine -> H+ + IDP + D-Glucosamine phosphate in the cytosol. ITP:D-glucosamine 6-phosphotransferase (EC 2.7.1.1, 2.7.1.2), encoded by CP136423_1_658.
- dATP + beta-D-Glucosamine -> H+ + D-Glucosamine phosphate + dADP in the cytosol. dATP:D-glucosamine 6-phosphotransferase (EC 2.7.1.1, 2.7.1.2), encoded by CP136423_1_658.
- ATP + FRUCTOSE -> H+ + ADP + 6-O-phosphonato-beta-D-fructofuranose in the cytosol. ATP:D-fructose 6-phosphotransferase (EC 2.7.1.1, 2.7.1.2), encoded by CP136423_1_658.